One subsystem of Path2Models BMID000000141337, a genome-scale metabolic model of Chloroherpeton thalassium (strain ATCC 35110 / GB-78): 14 reactions and 21 genes.
The model assigns no subsystems; reactions are grouped by the KEGG pathway of their KEGG reaction, so a group may be only a fragment of its pathway. Arrows are two-way because the pipeline did not curate directions.

- H(+) + UDP-N-acetylmuramoyl-L-alanyl-D-glutamyl-6-carboxy-L-lysyl-D-alanyl-D-alanine + ADP + phosphate <=> UDP-N-acetylmuramoyl-L-alanyl-D-gamma-glutamyl-meso-2,6-diaminoheptanedioate(4-) + ATP + D-alanyl-D-alanine in the intracellular. UDP-N-acetylmuramoyl-L-alanyl-D-glutamyl-meso-2,6-diaminoheptanedioate:D-alanyl-D-alanine ligase(ADP-forming) (EC 6.3.2.10, 6.3.2.15), encoded by Ctha_0829 or MetaCyc_GHTO_840_MONOMER.
- H(+) + D-alanyl-D-alanine + ADP + phosphate <=> 2 D-alanine zwitterion + ATP in the intracellular. D-alanine:D-alanine ligase (ADP-forming) (EC 6.3.2.4), encoded by Ctha_0351 or Ctha_1122 or MetaCyc_GHTO_353_MONOMER.
- H(+) + ADP + UDP-N-acetyl-alpha-D-muramoyl-L-alanyl-gamma-D-glutamyl-L-lysyl-D-alanyl-D-alanine + phosphate <=> ATP + D-alanyl-D-alanine + UDP-N-acetylmuramoyl-L-alanyl-D-gamma-glutamyl-L-lysine(3-) in the intracellular. UDP-N-acetylmuramoyl-L-alanyl-D-glutamyl-L-lysine:alanyl-D-alanine ligase (ADP-forming) (EC 6.3.2.10), encoded by Ctha_0829.
- H(+) + UDP-N-acetylmuramoyl-L-alanyl-D-gamma-glutamyl-meso-2,6-diaminoheptanedioate(4-) + ADP + phosphate <=> ATP + meso-2,6-diaminopimelic acid dizwitterion + UDP-N-acetylmuramoyl-L-alanyl-D-glutamate(4-) in the intracellular. UDP-N-acetylmuramoyl-L-alanyl-D-glutamate:(L)-meso-2,6-diaminoheptanedioate gamma-ligase (ADP-forming) (EC 6.3.2.13), encoded by Ctha_0828 or MetaCyc_GHTO_839_MONOMER.
- H(+) + ADP + phosphate + UDP-N-acetylmuramoyl-L-alanyl-D-glutamate(4-) <=> UDP-N-acetylmuramoyl-L-alaninate(3-) + ATP + D-glutamate in the intracellular. UDP-N-acetylmuramoyl-L-alanine:D-glutamate ligase(ADP-forming) (EC 6.3.2.9), encoded by Ctha_0831 or MetaCyc_GHTO_842_MONOMER.
- H(+) + UDP-N-acetylmuramoyl-L-alaninate(3-) + ADP + phosphate <=> ATP + L-alanine zwitterion + UDP-N-acetyl-alpha-D-muramate in the intracellular. UDP-N-acetylmuramate:L-alanine ligase (ADP-forming) (EC 6.3.2.8), encoded by Ctha_0834 or MetaCyc_GHTO_845_MONOMER.
- H(+) + NADH(2-) + UDP-N-acetyl-3-O-(1-carboxylatovinyl)-alpha-D-glucosamine <=> UDP-N-acetyl-alpha-D-muramate + NAD(+) in the intracellular. UDP-N-acetylmuramate:NADP+ oxidoreductase (EC 1.1.1.158), encoded by Ctha_0836.
- H(+) + UDP-N-acetyl-3-O-(1-carboxylatovinyl)-alpha-D-glucosamine + NADPH <=> NADP(+) + UDP-N-acetyl-alpha-D-muramate in the intracellular. UDP-N-acetylmuramate:NADP+ oxidoreductase (EC 1.1.1.158), encoded by Ctha_0836 or MetaCyc_GHTO_847_MONOMER.
- H2O + Undecaprenyl diphosphate <=> H(+) + ditrans,octacis-undecaprenyl phosphate + phosphate in the intracellular. undecaprenyl-diphosphate phosphohydrolase (EC 3.6.1.27), encoded by Ctha_0740 or MetaCyc_GHTO_745_MONOMER.
- undecaprenyldiphosphonato-N-acetylmuramoyl-L-alanyl-D-gamma-glutamyl-L-lysyl-D-alanyl-D-alanine + UMP(2-) <=> UDP-N-acetyl-alpha-D-muramoyl-L-alanyl-gamma-D-glutamyl-L-lysyl-D-alanyl-D-alanine + ditrans,octacis-undecaprenyl phosphate in the intracellular. UDPMurAc(oyl-L-Ala-D-gamma-Glu-L-Lys-D-Ala-D-Ala):undecaprenyl-phosphate phospho-N-acetylmuramoyl-pentapeptide-transferase (EC 2.7.8.13), encoded by Ctha_0830.
- UDP-N-acetylmuramoyl-L-alanyl-D-glutamyl-6-carboxy-L-lysyl-D-alanyl-D-alanine + ditrans,octacis-undecaprenyl phosphate <=> N-acetylmuramoyl-L-alanyl-D-glutamyl-meso-2,6-diaminopimelyl-D-alanyl-D-alanine-diphosphoundecaprenol + UMP(2-) in the intracellular. UDP-N-acetylmuramoyl-L-alanyl-gamma-D-glutamyl-meso-2,6-diaminopimeloyl-D-alanyl-D-alanine:undecaprenyl-phosphate phospho-N-acetylmuramoyl-pentapeptide-transferase (EC 2.7.8.13), encoded by Ctha_0830 or MetaCyc_GHTO_841_MONOMER.
- H(+) + N-acetylmuramoyl-L-alanyl-D-glutamyl-meso-2,6-diaminopimelyl-D-alanyl-D-alanine-diphosphoundecaprenyl-N-acetylglucosamine + UDP <=> N-acetylmuramoyl-L-alanyl-D-glutamyl-meso-2,6-diaminopimelyl-D-alanyl-D-alanine-diphosphoundecaprenol + UDP-N-acetyl-alpha-D-glucosamine(2-) in the intracellular. UDP-N-acetyl-D-glucosamine:undecaprenyl-diphospho-N-acetylmuramoyl-L-alanyl-gamma-D-glutamyl-meso-2,6-diaminopimeloyl-D-alanyl-D-alanine 4-beta-N-acetylglucosaminlytransferase (EC 2.4.1.227), encoded by Ctha_0833 or MetaCyc_GHTO_844_MONOMER.
- UDP-N-acetyl-alpha-D-glucosamine(2-) + phosphoenolpyruvate <=> UDP-N-acetyl-3-O-(1-carboxylatovinyl)-alpha-D-glucosamine + phosphate in the intracellular. Phosphoenolpyruvate:UDP-N-acetyl-D-glucosamine 1-carboxyvinyl-transferase (EC 2.5.1.7), encoded by Ctha_2436 or MetaCyc_GHTO_2479_MONOMER.
- H(+) + undecaprenyldiphosphonato-N-acetyl-(N-acetylglucosaminyl)muramoyl-L-alanyl-gamma-D-glutamyl-L-lysyl-D-alanyl-D-alanine + UDP <=> undecaprenyldiphosphonato-N-acetylmuramoyl-L-alanyl-D-gamma-glutamyl-L-lysyl-D-alanyl-D-alanine + UDP-N-acetyl-alpha-D-glucosamine(2-) in the intracellular. UDP-N-acetyl-D-glucosamine:N-acetyl-alpha-D-muramyl(oyl-L-Ala-gamma-D-Glu-L-Lys-D-Ala-D-Ala)-diphosphoundecaprenol 4-beta-N-acetylglucosaminlytransferase (EC 2.4.1.227), encoded by Ctha_0833 or MetaCyc_GHTO_844_MONOMER.

Genes: Ctha_0829, MetaCyc_GHTO_840_MONOMER, Ctha_0828, MetaCyc_GHTO_839_MONOMER, Ctha_0834, MetaCyc_GHTO_845_MONOMER, Ctha_0831, MetaCyc_GHTO_842_MONOMER, Ctha_0351, Ctha_1122, MetaCyc_GHTO_353_MONOMER, Ctha_2436, MetaCyc_GHTO_2479_MONOMER, Ctha_0836, MetaCyc_GHTO_847_MONOMER, Ctha_0740, MetaCyc_GHTO_745_MONOMER, Ctha_0833, MetaCyc_GHTO_844_MONOMER, Ctha_0830, MetaCyc_GHTO_841_MONOMER

Subsystem: Peptidoglycan biosynthesis